One subsystem of Model Exported from COBRA Toolbox (emilpaulitz/PCM), a genome-scale metabolic model of an organism or community that the file does not name: 56 reactions and 25 genes.

- (2S)-2-[5-amino-1-(5-O-phosphonato-beta-D-ribosyl)imidazole-4-carboxamido]succinate + 1.83548 prot_G00101 → 5-amino-1-(5-phospho-D-ribosyl)imidazole-4-carboxamide + Fumarate in the chloroplast. 1-(5'-phosphoribosyl)-5-amino-4-(N-succinocarboxamide)-imidazole AMP-lyase (EC 4.3.2.2), encoded by ATBur_0_1G41210. Rhea 23920, 23921; KEGG R04559; MetaNetX MNXR189171.
- (2S)-2-[5-amino-1-(5-O-phosphonato-beta-D-ribosyl)imidazole-4-carboxamido]succinate + 1.85419 prot_G01193 → 5-amino-1-(5-phospho-D-ribosyl)imidazole-4-carboxamide + Fumarate in the chloroplast. 1-(5'-phosphoribosyl)-5-amino-4-(N-succinocarboxamide)-imidazole AMP-lyase (EC 4.3.2.2), encoded by ATBur_0_4G25830. Rhea 23920, 23921; KEGG R04559; MetaNetX MNXR189171.
- Aspartate + Inosine 5-Monophosphate + Guanosine triphosphate + 2.22899 prot_G00894 → Orthophosphate + 2 H+, proton + adenylo-succinate + Guanosine diphosphate in the chloroplast. IMP_L-Aspartate ligase (EC 6.3.4.4), encoded by ATBur_0_3G52650. Rhea 15753, 15754; KEGG R01135; MetaNetX MNXR192666.
- Adenosine 5-monophosphate + H2O, water + H+, proton + 0.44804 prot_standard → Inosine 5-Monophosphate + Ammonia in the chloroplast. AMP aminohydrolase (EC 3.5.4.17, 3.5.4.6), no gene assigned. Rhea 14777, 14778; KEGG R00181; MetaNetX MNXR190279. Evidence and GPR from Uniprot or BRENDA
- H2O, water + Inosine 5-Monophosphate + 1.74832 prot_G00438 → 5-Formamidoimidazole-4-carboxamide ribotide in the chloroplast. IMP 1,2-hydrolase (decyclizing) (EC 3.5.4.10), encoded by ATBur_0_2G33890. Rhea 18445, 18446; KEGG R01127; MetaNetX MNXR188247.
- 5-Formamidoimidazole-4-carboxamide ribotide + 1.74832 prot_G00438 → H2O, water + Inosine 5-Monophosphate in the chloroplast. IMP 1,2-hydrolase (decyclizing) (reversible) (EC 3.5.4.10), encoded by ATBur_0_2G33890. Rhea 18445, 18446; KEGG R01127; MetaNetX MNXR188247.
- H2O, water + Adenosine 5-triphosphate + 0.44804 prot_standard → Adenosine 5-monophosphate + Diphosphate, Pyrophosphate + H+, proton in the chloroplast. ATP pyrophosphohydrolase (EC 3.1.4.1, 3.6.1.8, 3.6.1.9), no gene assigned. Rhea 14245, 14246; KEGG R00087; MetaNetX MNXR145807.
- Adenosine 5-monophosphate + Adenosine 5-triphosphate + 0.0174127 prot_G01524 → 2 Adenosine 5-diphosphate in the chloroplast. ATP:AMP phosphotransferase (EC 2.7.4.3), encoded by ATBur_0_5G35720. Rhea 12973, 12974; KEGG R00127; MetaNetX MNXR95450.
- 2 Adenosine 5-diphosphate + 0.0174127 prot_G01524 → Adenosine 5-monophosphate + Adenosine 5-triphosphate in the chloroplast. ATP:AMP phosphotransferase (reversible) (EC 2.7.4.3), encoded by ATBur_0_5G35720. Rhea 12973, 12974; KEGG R00127; MetaNetX MNXR95450.
- Adenosine 5-monophosphate + H2O, water + 0.44804 prot_standard → Orthophosphate + Adenosine in the chloroplast. adenosine 5'-monophosphate phosphohydrolase (EC 3.1.3.5), no gene assigned. Rhea 29375, 29376; KEGG R00183; MetaNetX MNXR188533. Evidence and GPR from Uniprot or BRENDA
- Adenosine 5-triphosphate + Adenosine + 0.44804 prot_standard → Adenosine 5-monophosphate + Adenosine 5-diphosphate + H+, proton in the chloroplast. ATP:adenosine 5'-phosphotransferase (EC 2.7.1.20), no gene assigned. Rhea 20824, 20825; KEGG R00185; MetaNetX MNXR190585. Evidence and GPR from Uniprot or BRENDA
- Adenosine 5-monophosphate + Diphosphate, Pyrophosphate + 0.0271564 prot_P31166 → Adenine + 5-Phosphoribosyl 1-pyrophosphate in the chloroplast. AMP:diphosphate phospho-D-ribosyltransferase (EC 2.4.2.7), encoded by At1g27450. Rhea 16609, 16610; KEGG R00190; MetaNetX MNXR190607.
- Adenine + 5-Phosphoribosyl 1-pyrophosphate + 0.785876 prot_P31166 → Adenosine 5-monophosphate + Diphosphate, Pyrophosphate in the chloroplast. AMP:diphosphate phospho-D-ribosyltransferase (reversible) (EC 2.4.2.7), encoded by At1g27450. Rhea 16609, 16610; KEGG R00190; MetaNetX MNXR190607.
- Diphosphate, Pyrophosphate + H+, proton + Guanosine diphosphate + 0.44804 prot_standard → H2O, water + Guanosine 3',5'-bis(diphosphate) in the chloroplast. guanosine-3',5'-bis(diphosphate) 3'-diphosphohydrolase (reversible) (EC 3.1.7.2), no gene assigned. Rhea 14253, 14254; KEGG R00336; MetaNetX MNXR188692. Evidence and GPR from Uniprot or BRENDA
- H2O, water + Guanosine triphosphate + 0.44804 prot_standard → Orthophosphate + H+, proton + Guanosine diphosphate in the chloroplast. GTP phosphohydrolase (EC 3.6.1.5, 3.6.5.1, 3.6.5.2, 3.6.5.3), no gene assigned. Rhea 19669, 19670; KEGG R00335; MetaNetX MNXR188537. Imported from aragem model, gpr from Uniprot
- Adenosine 5-diphosphate + 2 H+, proton + Guanosine diphosphate + 0.126103 prot_Q94JM2 → Adenosine 5-triphosphate + GMP in the chloroplast. ATP:GMP phosphotransferase (reversible) (EC 2.7.4.8), encoded by At3g06200. Rhea 20780, 20781; KEGG R00332; MetaNetX MNXR188119. Imported from aragem model, gpr from Uniprot
- Adenosine 5-triphosphate + Guanosine diphosphate + 0.00284732 prot_G01219 → Adenosine 5-diphosphate + Guanosine triphosphate in the chloroplast. ATP:GDP phosphotransferase (EC 2.7.4.6), encoded by ATBur_0_5G61980. Rhea 27686, 27687; KEGG R00330; MetaNetX MNXR190718.
- Adenosine 5-diphosphate + ITP + 0.00284732 prot_G01219 → Adenosine 5-triphosphate + H+, proton + IDP in the chloroplast. ATP:IDP phosphotransferase (reversible) (EC 2.7.4.6), encoded by ATBur_0_5G61980. Rhea 30347, 30348; KEGG R00722; MetaNetX MNXR189751.
- Adenosine 5-triphosphate + GMP + 0.126103 prot_Q94JM2 → Adenosine 5-diphosphate + 2 H+, proton + Guanosine diphosphate in the chloroplast. ATP:GMP phosphotransferase (EC 2.7.4.8), encoded by At3g06200. Rhea 20780, 20781; KEGG R00332; MetaNetX MNXR188119. Imported from aragem model, gpr from Uniprot
- Adenosine 5-diphosphate + Thioredoxin + 0.44804 prot_standard → H2O, water + dADP + Thioredoxin disulfide in the chloroplast. 2'-deoxyadenosine 5'-diphosphate:oxidized-thioredoxin 2'-oxidoreductase (EC 1.17.4.1), no gene assigned. KEGG R02017; MetaNetX MNXR146315. Evidence and GPR from Uniprot or BRENDA
- H2O, water + Guanosine 3',5'-bis(diphosphate) + 0.44804 prot_standard → Diphosphate, Pyrophosphate + H+, proton + Guanosine diphosphate in the chloroplast. guanosine-3',5'-bis(diphosphate) 3'-diphosphohydrolase (EC 3.1.7.2), no gene assigned. Rhea 14253, 14254; KEGG R00336; MetaNetX MNXR188692. Evidence and GPR from Uniprot or BRENDA
- Diphosphate, Pyrophosphate + Glutamate + 5-phospho-beta-D-ribosylaminium + 0.00689223 prot_G00572 → H2O, water + Glutamine + 5-Phosphoribosyl 1-pyrophosphate in the chloroplast. 5-phosphoribosylamine:diphosphate phospho-alpha-D-ribosyltransferase (glutamate-amidating) (EC 2.4.2.14), encoded by ATBur_0_2G16500. Rhea 14905, 14906; KEGG R01072; MetaNetX MNXR188137.
- H2O, water + ADP-ribose + 71.2824 prot_P93740 → Adenosine 5-monophosphate + 4 H+, proton + D-Ribose 5-phosphate in the chloroplast. ADP-ribose ribophosphohydrolase (EC 3.6.1.13, 3.6.1.21, 3.6.1.53), encoded by At2g42070. Rhea 10412, 10413; KEGG R01054; MetaNetX MNXR152012. Imported from aragem model, gpr from Uniprot
- Adenosine 5-triphosphate + 3 H+, proton + Adenosine 5-phosphosulfate + 0.165483 prot_Q43295 → Adenosine 5-diphosphate + 3'-Phosphoadenylyl sulfate in the chloroplast. ATP:adenylylsulfate 3'-phosphotransferase (EC 2.7.1.25), encoded by At2g14750. Rhea 24152, 24153; KEGG R00509; MetaNetX MNXR190488. Imported from aragem model, gpr from Uniprot
- Adenosine 5-triphosphate + 3 H+, proton + Adenosine 5-phosphosulfate + 0.17765 prot_O49196 → Adenosine 5-diphosphate + 3'-Phosphoadenylyl sulfate in the chloroplast. ATP:adenylylsulfate 3'-phosphotransferase (EC 2.7.1.25), encoded by At4g39940. Rhea 24152, 24153; KEGG R00509; MetaNetX MNXR190488. Imported from aragem model, gpr from Uniprot
- Adenosine 5-triphosphate + 3 H+, proton + Adenosine 5-phosphosulfate + 0.18925 prot_Q84JF0 → Adenosine 5-diphosphate + 3'-Phosphoadenylyl sulfate in the chloroplast. ATP:adenylylsulfate 3'-phosphotransferase (EC 2.7.1.25), encoded by At5g67520. Rhea 24152, 24153; KEGG R00509; MetaNetX MNXR190488. Imported from aragem model, gpr from Uniprot
- Adenosine 5-triphosphate + H+, proton + IDP + 0.00284732 prot_G01219 → Adenosine 5-diphosphate + ITP in the chloroplast. ATP:IDP phosphotransferase (EC 2.7.4.6), encoded by ATBur_0_5G61980. Rhea 30347, 30348; KEGG R00722; MetaNetX MNXR189751.
- 2 H+, proton + D-Ribose 5-phosphate + 0.0474518 prot_Q9SCY0 → alpha-D-Ribose 1-phosphate in the chloroplast. D-Ribose 1,5-phosphomutase (reversible) (EC 5.4.2.2), encoded by At5g51820. Rhea 18793, 18794; KEGG R01057; MetaNetX MNXR189820.
- alpha-D-Ribose 1-phosphate + 0.0474518 prot_Q9SCY0 → 2 H+, proton + D-Ribose 5-phosphate in the chloroplast. D-Ribose 1,5-phosphomutase (EC 5.4.2.2), encoded by At5g51820. Rhea 18793, 18794; KEGG R01057; MetaNetX MNXR189820.
- H2O, water + H+, proton + Inosine 5-Monophosphate + Nicotinamide adenine dinucleotide + 0.44804 prot_standard → Nicotinamide adenine dinucleotide - reduced + Xanthosine 5'-phosphate in the chloroplast. IMP:NAD+ oxidoreductase (EC 1.1.1.205), no gene assigned. Rhea 11708, 11709; KEGG R01130; MetaNetX MNXR188253. Evidence and GPR from Uniprot or BRENDA
- Nicotinamide adenine dinucleotide - reduced + Xanthosine 5'-phosphate + 0.44804 prot_standard → H2O, water + H+, proton + Inosine 5-Monophosphate + Nicotinamide adenine dinucleotide in the chloroplast. IMP:NAD+ oxidoreductase (reversible) (EC 1.1.1.205), no gene assigned. Rhea 11708, 11709; KEGG R01130; MetaNetX MNXR188253. Evidence and GPR from Uniprot or BRENDA
- H2O, water + ADP-ribose + 79.2917 prot_Q9SZ63 → Adenosine 5-monophosphate + 4 H+, proton + D-Ribose 5-phosphate in the chloroplast. ADP-ribose ribophosphohydrolase (EC 3.6.1.13, 3.6.1.21, 3.6.1.53), encoded by At4g11980. Rhea 10412, 10413; KEGG R01054; MetaNetX MNXR152012. Imported from aragem model, gpr from Uniprot
- Adenosine 5-triphosphate + H+, proton + Guanosine + 0.44804 prot_standard → Adenosine 5-diphosphate + GMP in the chloroplast. ATP:guanosine 5'-phosphotransferase (EC 2.7.1.73), no gene assigned. Rhea 27710, 27711; KEGG R01228; MetaNetX MNXR188159. Evidence and GPR from Uniprot or BRENDA
- H2O, water + GMP + 0.44804 prot_standard → Orthophosphate + 2 H+, proton + Guanosine in the chloroplast. guanosine 5'-monophosphate phosphohydrolase (EC 3.1.3.5), no gene assigned. Rhea 27714, 27715; KEGG R01227; MetaNetX MNXR188143. Evidence and GPR from Uniprot or BRENDA
- Adenosine 5-triphosphate + H+, proton + dGDP + 0.00342846 prot_O49203 → Adenosine 5-diphosphate + dGTP in the chloroplast. ATP:dGDP phosphotransferase (EC 2.7.4.6), encoded by At4g11010. Rhea 27690, 27691; KEGG R01857; MetaNetX MNXR96118.
- Adenosine 5-triphosphate + H+, proton + dGDP + 0.00343365 prot_Q8LAH8 → Adenosine 5-diphosphate + dGTP in the chloroplast. ATP:dGDP phosphotransferase (EC 2.7.4.6), encoded by At4g23900. Rhea 27690, 27691; KEGG R01857; MetaNetX MNXR96118.
- Adenosine 5-triphosphate + H+, proton + dGDP + 0.00340394 prot_O64903 → Adenosine 5-diphosphate + dGTP in the chloroplast. ATP:dGDP phosphotransferase (EC 2.7.4.6), encoded by At5g63310. Rhea 27690, 27691; KEGG R01857; MetaNetX MNXR96118.
- 3 H+, proton + Thioredoxin + Guanosine diphosphate + 0.44804 prot_standard → H2O, water + Thioredoxin disulfide + dGDP in the chloroplast. 2'-deoxyguanosine 5'-diphosphate:oxidized-thioredoxin 2'-oxidoreductase (EC 1.17.4.1), no gene assigned. KEGG R02019; MetaNetX MNXR146321. Evidence and GPR from Uniprot or BRENDA
- H2O, water + Glutamine + 5-Phosphoribosyl 1-pyrophosphate + 0.00689223 prot_G00572 → Diphosphate, Pyrophosphate + Glutamate + 5-phospho-beta-D-ribosylaminium in the chloroplast. 5-phosphoribosylamine:diphosphate phospho-alpha-D-ribosyltransferase (glutamate-amidating) (reversible) (EC 2.4.2.14), encoded by ATBur_0_2G16500. Rhea 14905, 14906; KEGG R01072; MetaNetX MNXR188137.
- Diphosphate, Pyrophosphate + Glutamate + 5-phospho-beta-D-ribosylaminium + 0.00679554 prot_G01016 → H2O, water + Glutamine + 5-Phosphoribosyl 1-pyrophosphate in the chloroplast. 5-phosphoribosylamine:diphosphate phospho-alpha-D-ribosyltransferase (glutamate-amidating) (EC 2.4.2.14), encoded by ATBur_0_4G41980. Rhea 14905, 14906; KEGG R01072; MetaNetX MNXR188137.
- H2O, water + Glutamine + 5-Phosphoribosyl 1-pyrophosphate + 0.00679554 prot_G01016 → Diphosphate, Pyrophosphate + Glutamate + 5-phospho-beta-D-ribosylaminium in the chloroplast. 5-phosphoribosylamine:diphosphate phospho-alpha-D-ribosyltransferase (glutamate-amidating) (reversible) (EC 2.4.2.14), encoded by ATBur_0_4G41980. Rhea 14905, 14906; KEGG R01072; MetaNetX MNXR188137.
- Diphosphate, Pyrophosphate + Glutamate + 5-phospho-beta-D-ribosylaminium + 0.00646621 prot_G01189 → H2O, water + Glutamine + 5-Phosphoribosyl 1-pyrophosphate in the chloroplast. 5-phosphoribosylamine:diphosphate phospho-alpha-D-ribosyltransferase (glutamate-amidating) (EC 2.4.2.14), encoded by ATBur_0_4G46020. Rhea 14905, 14906; KEGG R01072; MetaNetX MNXR188137.
- H2O, water + Glutamine + 5-Phosphoribosyl 1-pyrophosphate + 0.00646621 prot_G01189 → Diphosphate, Pyrophosphate + Glutamate + 5-phospho-beta-D-ribosylaminium in the chloroplast. 5-phosphoribosylamine:diphosphate phospho-alpha-D-ribosyltransferase (glutamate-amidating) (reversible) (EC 2.4.2.14), encoded by ATBur_0_4G46020. Rhea 14905, 14906; KEGG R01072; MetaNetX MNXR188137.
- H2O, water + Adenosine 5-triphosphate + Glutamine + Xanthosine 5'-phosphate + 0.44804 prot_standard → Adenosine 5-monophosphate + Diphosphate, Pyrophosphate + Glutamate + 2 H+, proton + GMP in the chloroplast. xanthosine-5'-phosphate:L-glutamine amido-ligase (AMP-forming) (EC 6.3.5.2), no gene assigned. Rhea 11680, 11681; KEGG R01231; MetaNetX MNXR188149. Evidence and GPR from Uniprot or BRENDA
- H+, proton + 5-amino-1-(5-phosphonato-D-ribosyl)imidazolium-4-carboxylate + 0.209747 prot_G00463 → 5-Aminoimidazole ribonucleotide + CO2, carbon dioxide in the chloroplast. 1-(5-phospho-D-ribosyl)-5-amino-4-imidazolecarboxylate carboxy-lyase (EC 4.1.1.21), encoded by ATBur_0_2G36410. Rhea 10792, 10793; KEGG R04209; MetaNetX MNXR108735.
- 5-Aminoimidazole ribonucleotide + CO2, carbon dioxide + 0.209747 prot_G00463 → H+, proton + 5-amino-1-(5-phosphonato-D-ribosyl)imidazolium-4-carboxylate in the chloroplast. 1-(5-phospho-D-ribosyl)-5-amino-4-imidazolecarboxylate carboxy-lyase (reversible) (EC 4.1.1.21), encoded by ATBur_0_2G36410. Rhea 10792, 10793; KEGG R04209; MetaNetX MNXR108735.
- H2O, water + ADP-ribose + 1.50063 prot_Q9SZ63 → Adenosine 5-monophosphate + 2 H+, proton + alpha-D-Ribose 1-phosphate in the chloroplast. rxn01375 (EC 3.6.1.21), encoded by At4g11980. KEGG R01885; MetaNetX MNXR132688. Imported from aragem model, gpr from Uniprot
- Adenosine 5-triphosphate + Xanthosine 5'-phosphate + Ammonia + 0.44804 prot_standard → Adenosine 5-monophosphate + Diphosphate, Pyrophosphate + 2 H+, proton + GMP in the chloroplast. xanthosine-5'-phosphate:ammonia ligase (AMP-forming) (EC 6.3.5.2), no gene assigned. Rhea 18301, 18302; KEGG R01230; MetaNetX MNXR188147. Evidence and GPR from Uniprot or BRENDA
- Adenosine 5-triphosphate + dADP + 0.00284732 prot_G01219 → Adenosine 5-diphosphate + dATP in the chloroplast. ATP:dADP phosphotransferase (EC 2.7.4.6), encoded by ATBur_0_5G61980. Rhea 27674, 27675; KEGG R01137; MetaNetX MNXR101940.
- Adenosine 5-triphosphate + Guanosine triphosphate + 0.174355 prot_Q9SYH1 → Adenosine 5-monophosphate + Guanosine 3'-diphosphate 5'-triphosphate in the chloroplast. ATP:GTP 3'-diphosphotransferase (EC 2.7.6.5), encoded by At1g54130. Rhea 22088, 22089; KEGG R00429; MetaNetX MNXR188173. Imported from aragem model, gpr from Uniprot
- Adenosine 5-triphosphate + Guanosine triphosphate + 0.172887 prot_Q9LVJ3 → Adenosine 5-monophosphate + Guanosine 3'-diphosphate 5'-triphosphate in the chloroplast. ATP:GTP 3'-diphosphotransferase (EC 2.7.6.5), encoded by At3g14050. Rhea 22088, 22089; KEGG R00429; MetaNetX MNXR188173. Imported from aragem model, gpr from Uniprot
- Adenosine 5-triphosphate + Guanosine triphosphate + 0.145621 prot_Q84R11 → Adenosine 5-monophosphate + Guanosine 3'-diphosphate 5'-triphosphate in the chloroplast. ATP:GTP 3'-diphosphotransferase (EC 2.7.6.5), encoded by At3g17470. Rhea 22088, 22089; KEGG R00429; MetaNetX MNXR188173. Imported from aragem model, gpr from Uniprot
- Adenosine 5-triphosphate + Guanosine triphosphate + 0.215857 prot_F4JHA2 → Adenosine 5-monophosphate + Guanosine 3'-diphosphate 5'-triphosphate in the chloroplast. ATP:GTP 3'-diphosphotransferase (EC 2.7.6.5), encoded by At4g02260. Rhea 22088, 22089; KEGG R00429; MetaNetX MNXR188173. Imported from aragem model, gpr from Uniprot
- Adenosine 5-triphosphate + Formate + 5-phosphoribosylglycineamide + 0.44804 prot_standard → Adenosine 5-diphosphate + Orthophosphate + H+, proton + 5-phosphoribosyl-formylglycinamide in the chloroplast. formate:N1-(5-phospho-beta-D-ribosyl)glycinamide ligase (ADP-forming) (EC 6.3.1.21), no gene assigned. Rhea 24829, 24830; KEGG R06974; MetaNetX MNXR166374. Evidence and GPR from Uniprot or BRENDA
- adenylo-succinate + 1.83548 prot_G00101 → Adenosine 5-monophosphate + Fumarate in the chloroplast. N6-(1,2-dicarboxyethyl)AMP AMP-lyase (fumarate-forming) (EC 4.3.2.2), encoded by ATBur_0_1G41210. Rhea 16853, 16854; KEGG R01083; MetaNetX MNXR190613.
- adenylo-succinate + 1.85419 prot_G01193 → Adenosine 5-monophosphate + Fumarate in the chloroplast. N6-(1,2-dicarboxyethyl)AMP AMP-lyase (fumarate-forming) (EC 4.3.2.2), encoded by ATBur_0_4G25830. Rhea 16853, 16854; KEGG R01083; MetaNetX MNXR190613.

Genes: ATBur_0_3G52650, ATBur_0_5G35720, At1g27450, ATBur_0_5G61980, At3g06200, At1g54130, At3g14050, At3g17470, At4g02260, At2g14750, At4g39940, At5g67520, At2g42070, At4g11980, At5g51820, ATBur_0_2G16500, ATBur_0_4G41980, ATBur_0_4G46020, ATBur_0_1G41210, ATBur_0_4G25830, ATBur_0_2G33890, At4g11010, At4g23900, At5g63310, ATBur_0_2G36410

Subsystem: Purine metabolism